One subsystem of filtered-Reactions.tbl (DriesClose/Validation-PaRMMoSaHN), a genome-scale metabolic model of an organism or community that the file does not name: 7 reactions and 5 genes.

reaction | equation | compartment | EC | gene rule | PMID
pyruvate:NAD+ 2-oxidoreductase (CoA-acetylating) | Pyruvate + NAD + CoA -> CO2 + NADH + Acetyl-CoA | cytosol | 1.8.1.4, 1.6.4.3 | (KDHFCO_00395 and KDHFCO_00400) or KDHFCO_00385 or KDHFCO_00390 or KDHFCO_12095 | -
glycine synthase | NAD + Glycine + Tetrahydrofolate -> CO2 + NADH + NH3 + 5-10-Methylenetetrahydrofolate | cytosol | 1.8.1.4, 1.6.4.3 | KDHFCO_00385 or KDHFCO_12095 | -
Dihydrolipoamide:NAD+ oxidoreductase | NAD + Dihydrolipoamide <-> H+ + NADH + Lipoamide | cytosol | 1.8.1.4, 1.6.4.3 | KDHFCO_00385 or KDHFCO_12095 | -
2-oxoadipate dehydrogenase complex | H+ + NAD + CoA + 2-Oxoadipate -> CO2 + NADH + Glutaryl-CoA | cytosol | 1.8.1.4, 1.6.4.3 | KDHFCO_00385 or KDHFCO_00390 or KDHFCO_12095 | -
dihydrolipoylprotein:NAD+ oxidoreductase | NAD + Dihydrolipolprotein <-> H+ + NADH + Lipoylprotein | cytosol | 1.8.1.4, 1.6.4.3 | KDHFCO_00385 or KDHFCO_12095 | -
2-Oxoglutarate dehydrogenase complex | NAD + 2-Oxoglutarate + CoA -> CO2 + NADH + Succinyl-CoA | cytosol | 1.8.1.4, 1.6.4.3 | KDHFCO_00385 or KDHFCO_00390 or KDHFCO_12095 | -
enzyme N6-(dihydrolipoyl)lysine:NAD+ oxidoreductase | NAD + Dihydrolipoamide-E <-> H+ + NADH + Enzyme N6-(lipoyl)lysine | cytosol | 1.8.1.4, 1.6.4.3 | KDHFCO_00385 or KDHFCO_12095 | -

Subsystem: glycine biosynthesis II